One subsystem of 2702.93 (emmamglass/bacterialvaginosis_interactions), a genome-scale metabolic model of Gardnerella vaginalis: 8 reactions and 7 genes.
The model file names no subsystems; reactions are grouped by the subsystem or pathway that their identifiers have in BiGG, VMH, KEGG or MetaCyc, so a group may be only a fragment of its pathway.
Identifiers like ruk:A4V00_18115 are KEGG genes, often of other species, which seem to stand in for this genome's matching genes.

1. Thiamin Hydrolase, EC 3.5.99.2
   Toxopyrimidine + 4-Methyl-5--2-hydroxyethyl-thiazole -> Thiamin + H2O  (cytosol)
   Genes: ruk:A4V00_18115 or bly:A2T55_03760

2. Thiamine Pyrophosphokinase, EC 2.7.6.2
   ATP + Thiamin <-> TPP + AMP + H+  (cytosol)
   Genes: pdo:PSDT_0659

3. Thiamin Diphosphate Phosphohydrolase, EC 3.6.1.15
   H2O + TPP <-> Phosphate + H+ + Thiamine phosphate  (cytosol)
   Genes: psuu:Psuf_007680

4. Rxnqt-4191.D, EC 3.1.3.-, 3.1.3.100, 3.1.3.2
   Thiamine phosphate + H2O -> Phosphate + H+ + Thiamin  (cytosol)
   Genes: psuu:Psuf_007680

5. Tmp-Ppase, EC 2.5.1.3
   H+ + 4-Methyl-5--2-phosphoethyl-thiazole + 4-Amino-2-methyl-5-diphosphomethylpyrimidine <-> PPi + Thiamine phosphate  (cytosol)
   Genes: lacy:A4V08_32375

6. Hydroxyethylthiazole Kinase, EC 2.7.1.50
   ATP + 4-Methyl-5--2-hydroxyethyl-thiazole <-> 4-Methyl-5--2-phosphoethyl-thiazole + ADP + H+  (cytosol)
   Genes: fpa:FPR_05880

7. Hydroxymethylpyrimidine Kinase (Phosphorylating), EC 2.7.1.49
   ATP + Toxopyrimidine <-> ADP + H+ + 4-Amino-5-phosphomethyl-2-methylpyrimidine  (cytosol)
   Genes: clt:CM240_0702

8. Hydroxymethylpyrimidine Phosphokinase, EC 2.7.4.7
   4-Amino-5-phosphomethyl-2-methylpyrimidine + ATP <-> 4-Amino-2-methyl-5-diphosphomethylpyrimidine + ADP  (cytosol)
   Genes: clt:CM240_0702

Genes: ruk:A4V00_18115, bly:A2T55_03760, fpa:FPR_05880, pdo:PSDT_0659, psuu:Psuf_007680, clt:CM240_0702, lacy:A4V08_32375

Subsystem: Thiamine metabolism